Skeletal Muscle ['T1(81384)'] (ACabbia/tissueModels-distance): Glycine, serine and threonine metabolism
Organism: an organism or community that the file does not name
4 reactions and 6 genes.
The model file names no subsystems; reactions are grouped by the subsystem or pathway that their identifiers have in BiGG, VMH, KEGG or MetaCyc, so a group may be only a fragment of its pathway.

- L-serine + (6S)-5,6,7,8-tetrahydrofolate(2-) <-> glycine + H2O + (6R)-5,10-methylenetetrahydrofolate(2-) in the mitochondrion. glycine hydroxymethyltransferase, reversible, mitochondrial (EC 2.1.2.1), encoded by HGNC:10850 or HGNC:10852.
- glycine + H+ + succinyl-CoA(5-) -> 5-aminolevulinic acid + CO2 + coenzyme A(4-) in the mitochondrion. 5-aminolevulinate synthase (EC 2.3.1.37), encoded by HGNC:396 or HGNC:397 or HGNC:4188.
- glycine + H2O + dioxygen -> glyoxylate + hydrogen peroxide + ammonium in the peroxisome. glycine oxidase, perixosomal (EC 1.4.3.19, 1.4.3.3), no gene assigned.
- pyruvate + L-serine -> L-alanine + 3-hydroxypyruvate in the peroxisome. serine-pyruvate aminotransferase (irreversible), peroxisomal (EC 2.6.1.51), encoded by HGNC:341.